Aminosugar metabolism in an organism or community that the file does not name
Subsystem of Glutamicibacter_sp_S1_bc1_testmultiplegenomes (TheMEMOLab/SalmonMicrobialGenomeAtlas_SMGA), a genome-scale metabolic model of an organism or community that the file does not name. It holds 12 reactions and 10 genes.

1. N-acetylgalactosamine-6-phosphate amidohydrolase (AGDC2)
   N-Acetyl-D-galactosamine 6-phosphate + H2O → Acetate + D-galactosamine-6-phosphate  (cytosol)
   Genes: Glutamicibacter_sp._S1_bc1__testmultiplegenomes.RAST.CDS.3373

2. N-acetylmannosamine 6-phosphate epimerase (AMANAPEr), EC 5.1.3.9
   N-acetyl-D-mannosamine 6-phosphate(2-) ⇌ N-acetyl-D-glucosamine 6-phosphate(2-)  (cytosol)
   Genes: Glutamicibacter_sp._S1_bc1__testmultiplegenomes.RAST.CDS.3747

3. N-Acetylglucosamine-6-Phosphate Deacetylase (AGDC), EC 3.5.1.25
   N-acetyl-D-glucosamine 6-phosphate(2-) + H2O → Acetate + D-Glucosamine 6-phosphate  (cytosol)
   Genes: Glutamicibacter_sp._S1_bc1__testmultiplegenomes.RAST.CDS.3373

4. Glucosamine-6-Phosphate Deaminase (G6PDA), EC 3.5.99.6
   D-Glucosamine 6-phosphate + H2O → D-Fructose 6-phosphate + Ammonium  (cytosol)
   Genes: Glutamicibacter_sp._S1_bc1__testmultiplegenomes.RAST.CDS.2836

5. Glutamine-Fructose-6-Phosphate Transaminase (GF6PTA), EC 2.6.1.16
   D-Fructose 6-phosphate + L-glutamine → D-Glucosamine 6-phosphate + L-glutamate  (cytosol)
   Genes: Glutamicibacter_sp._S1_bc1__testmultiplegenomes.RAST.CDS.740

6. UDP-N-Acetylglucosamine Diphosphorylase (UAGDP), EC 2.7.7.23
   N-Acetyl-D-glucosamine 1-phosphate + H+ + UTP → Diphosphate + UDP-N-acetyl-alpha-D-glucosamine(2-)  (cytosol)
   Genes: Glutamicibacter_sp._S1_bc1__testmultiplegenomes.RAST.CDS.2778 and Glutamicibacter_sp._S1_bc1__testmultiplegenomes.RAST.CDS.2778

7. UDP-N-acetylglucosamine 2-epimerase (UAG2E), EC 5.1.3.14
   UDP-N-acetyl-alpha-D-glucosamine(2-) ⇌ UDP-N-acetyl-D-mannosamine  (cytosol)
   Genes: Glutamicibacter_sp._S1_bc1__testmultiplegenomes.RAST.CDS.3540

8. UDP-N-acetyl-D-mannosamine oxidoreductase (UACMAMO), EC 1.1.1.336
   H2O + 2 NAD+ + UDP-N-acetyl-D-mannosamine → 3 H+ + 2 NADH + UDP-N-acetyl-D-mannosaminouronate  (cytosol)
   Genes: Glutamicibacter_sp._S1_bc1__testmultiplegenomes.RAST.CDS.3539

9. UDP-N-acetyl-D-glucosamine 2-epimerase (Hydrolysis) (UAG2EMA), EC 3.2.1.183, 5.1.3.14, 5.1.3.7
   H2O + UDP-N-acetyl-alpha-D-glucosamine(2-) ⇌ N-acetyl-D-mannosamine + H+ + UDP  (cytosol)
   Genes: Glutamicibacter_sp._S1_bc1__testmultiplegenomes.RAST.CDS.3540

10. N-acetylneuraminate synthase (ACNAMS)
   N-acetyl-D-mannosamine + H2O + Phosphoenolpyruvate → N-acetylneuraminate + phosphate  (cytosol)
   Genes: Glutamicibacter_sp._S1_bc1__testmultiplegenomes.RAST.CDS.1962

11. UDP-N-acetylglucosamine acyltransferase (UAGAAT), EC 2.3.1.129
   (R)-3-Hydroxytetradecanoyl-[acyl-carrier protein] + UDP-N-acetyl-alpha-D-glucosamine(2-) ⇌ acyl carrier protein + UDP-3-O-(3-hydroxytetradecanoyl)-N-acetylglucosamine  (cytosol)
   Genes: Glutamicibacter_sp._S1_bc1__testmultiplegenomes.RAST.CDS.3665

12. UDP-N-acetylglucosamine 1-carboxyvinyltransferase (EC 2.5.1.7) (UAGCVT_r)
   Phosphoenolpyruvate + UDP-N-acetyl-alpha-D-glucosamine(2-) ⇌ phosphate + UDP-N-acetyl-3-O-(1-carboxyvinyl)-D-glucosamine  (cytosol)
   Genes: Glutamicibacter_sp._S1_bc1__testmultiplegenomes.RAST.CDS.3562